One subsystem of lane122s000533_bin.10.p (franciscozorrilla/soil_auxo), a genome-scale metabolic model of an organism or community that the file does not name: 4 reactions.
The model file names no subsystems; reactions are grouped by the subsystem or pathway that their identifiers have in BiGG, VMH, KEGG or MetaCyc, so a group may be only a fragment of its pathway.

1. Catechol transport via diffusion  extracellular to periplasm
   Catechol [extracellular space] ⇌ Catechol [periplasm]

2. Cellulose export system
   Cellulose (n=4 repeating units) [periplasm] → Cellulose (n=4 repeating units) [extracellular space]

3. Pentasulfonate transport via diffusion  extracellular to periplasm
   Pentanesulfonate [extracellular space] ⇌ Pentanesulfonate [periplasm]

4. Salmochelin S4 Fe III transport via ton system extracellular
   H+ [periplasm] + Salmochelin-S4-Fe-III [extracellular space] → H+ [cytosol] + Salmochelin-S4-Fe-III [periplasm]

Subsystem: Transport, Outer Membrane